Flavonoid, isoflavonoid, and polyphenol metabolism in Klebsiella pneumoniae VAKPC309
Subsystem of AGORA2 Klebsiella pneumoniae VAKPC309, a genome-scale metabolic model of Klebsiella pneumoniae VAKPC309, version 2.01. It holds 24 reactions and 24 genes.
Reactions are grouped by the subsystem they have in other AGORA2 strains.

1. S-Adenosyl-L-methionine:cytochrome-c-L-lysine N6-methyltransferase (CCLYSMT)
   Protein N6,N6-dimethyl-L-lysine + S-Adenosyl-L-methionine <-> Protein N6,N6,N6-trimethyl-L-lysine + S-Adenosyl-L-homocysteine  (cytoplasm)
   Genes: HK50_RS00135

2. S-Adenosyl-L-methionine:calmodulin-L-lysine N6-methyltransferase (CLYSMT)
   S-Adenosyl-L-methionine + Calmodulin L-lysine <-> S-Adenosyl-L-homocysteine + Calmodulin N6-methyl-L-lysine + H+  (cytoplasm)
   Genes: HK50_RS00135

3. S-adenosyl-L-methionine:16-methoxy-2,3-dihydro-3-hydroxytabersonine N-methyltransferase (MDHHTMT)
   16-Methoxy-2,3-dihydro-3-hydroxytabersonine + S-Adenosyl-L-methionine <-> S-Adenosyl-L-homocysteine + Deacetoxyvindoline + H+  (cytoplasm)
   Genes: WP_002888841.1 or HK50_RS17675

4. S-Adenosyl-L-methionine:5,7,4-trihydroxyflavone 4-O-methyltransferase (SMTHFMT)
   S-Adenosyl-L-methionine + Apigenin <-> Acacetin + S-Adenosyl-L-homocysteine + H+  (cytoplasm)
   Genes: HK50_RS19370 or WP_016197620.1

5. 2,7-dihydroxy-4-methoxyisoflavanone hydro-lyase (DHMISHL)
   2,7-Dihydroxy-4-methoxyisoflavanone <-> Formononetin + H2O  (cytoplasm)
   Genes: WP_002894164.1

6. hydroxycinnamoyl-CoA:anthocyanidin 3,5-diglucoside 5-O-glucoside-6-O-hydroxycinnamoyltransferase (HCCOAHCLT)
   Caffeoyl-CoA + Pelargonidin 3,5-di-beta-D-glucoside <-> CoA + H+ + Pelargonidin 3-glucoside 5-caffeoylglucoside  (cytoplasm)
   Genes: HK50_RS20415

7. hydroxycinnamoyl-CoA:anthocyanidin 3,5-diglucoside 5-O-glucoside-6-O-hydroxycinnamoyltransferase (HCCOAHCMLT)
   Caffeoyl-CoA + Delphinidin 3,5-diglucoside <-> CoA + Delphinidin 3-glucoside 5-caffoyl-glucoside + H+  (cytoplasm)
   Genes: HK50_RS20415

8. hydroxycinnamoyl-CoA:anthocyanidin 3,5-diglucoside 5-O-glucoside-6-O-hydroxycinnamoyltransferase (HCCOAHCT)
   4-coumaroyl-CoA(4-) + Pelargonidin 3,5-di-beta-D-glucoside <-> Pelargonidin 3-O-beta-D-glucoside 5-O-(6-coumaroyl-beta-D-glucoside) + CoA  (cytoplasm)
   Genes: HK50_RS20415

9. hydroxycinnamoyl-CoA:anthocyanidin 3,5-diglucoside 5-O-glucoside-6-O-hydroxycinnamoyltransferase (HCLCOAHCT)
   4-coumaroyl-CoA(4-) + Delphinidin 3,5-diglucoside <-> Delphinidin 3-O-beta-D-glucoside 5-O-(6-coumaroyl-beta-D-glucoside) + CoA  (cytoplasm)
   Genes: HK50_RS20415

10. hydroxycinnamoyl-CoA:anthocyanidin 3,5-diglucoside 5-O-glucoside-6-O-hydroxycinnamoyltransferase (HCMLCOAHCLT)
   Caffeoyl-CoA + Cyanin <-> Cyanidin 3-glucoside 5-caffeoylglucoside + CoA + H+  (cytoplasm)
   Genes: HK50_RS20415

11. hydroxycinnamoyl-CoA:anthocyanidin 3,5-diglucoside 5-O-glucoside-6-O-hydroxycinnamoyltransferase (HCMLCOAHCT)
   4-coumaroyl-CoA(4-) + Cyanin <-> Cyanidin 3-O-beta-D-glucoside 5-O-(6-coumaroyl-beta-D-glucoside) + CoA  (cytoplasm)
   Genes: HK50_RS20415

12. 2-hydroxy-2,3-dihydrogenistein hydro-lyase (genistein-forming) (HDHGHL)
   2-Hydroxy-2,3-dihydrogenistein <-> Genistein + H2O  (cytoplasm)
   Genes: WP_002894164.1

13. Malonyl-CoA:anthranilate N-malonyltransferase (MCOAMT)
   anthranilate + Malonyl-CoA <-> CoA + N-Malonylanthranilate  (cytoplasm)
   Genes: HK50_RS17880 or WP_002889295.1

14. 4-Methylcatechol:oxygen 1,2-oxidoreductase(decyclizing) (MCOOR)
   4-Methylcatechol + O2 <-> 3-Methyl-cis,cis-muconate + 2 H+  (cytoplasm)
   Genes: WP_002906469.1 or HK50_RS07155

15. (R)-mandelate:NAD+ 2-oxidoreductase (MNDLTOR)
   NAD+ + (R)-Mandelate <-> Benzoylformate + H+ + NADH  (cytoplasm)
   Genes: HK50_RS22330 or HK50_RS11180 or WP_004884666.1 or WP_002920570.1 or WP_002913227.1

16. quercetin:oxygen 2,3-oxidoreductase (decyclizing) (QRCTNOR)
   O2 + Quercetin <-> 2-Protocatechoylphloroglucinolcarboxylate + carbon monoxide  (cytoplasm)
   Genes: WP_002920779.1 or WP_002898931.1

17. (R)-(+)-Citronellal:NAD+ Oxidoreductase (RCTRNLOR)
   H2O + NAD+ + (R)-(+)-Citronellal <-> Citronellate + 2 H+ + NADH  (cytoplasm)
   Genes: WP_004884666.1 or WP_002913227.1 or WP_002920570.1 or HK50_RS11180 or HK50_RS22330

18. (S)-(-)-Citronellal:NAD+ Oxidoreductase (SCTRNLOR)
   H2O + NAD+ + (S)-3,7-Dimethyloct-6-enal <-> Citronellate + 2 H+ + NADH  (cytoplasm)
   Genes: HK50_RS11180 or HK50_RS22330 or WP_002920570.1 or WP_002913227.1 or WP_004884666.1

19. UDPglucose:trans-cinnamate beta-D-glucosyltransferase (TCNMTGT)
   trans-Cinnamate + UDPglucose <-> trans-Cinnamoyl beta-D-glucoside + UDP  (cytoplasm)
   Genes: WP_002883321.1

20. 2,7,4-trihydroxyisoflavanone hydro-lyase (daidzein-forming) (THIFHL)
   2,7,4-Trihydroxyisoflavanone <-> Daidzein + H2O  (cytoplasm)
   Genes: WP_002894164.1

21. thiomorpholine-3-carboxylate:NADP+ 5,6-oxidoreductase (TMCOR)
   NADP+ + Thiomorpholine 3-carboxylate <-> 3,4-Dehydrothiomorpholine-3-carboxylate + H+ + NADPH  (cytoplasm)
   Genes: HK50_RS04345 or WP_002898812.1

22. thiomorpholine-3-carboxylate:NAD+ 5,6-oxidoreductase (TMRPNCOR)
   NAD+ + Thiomorpholine 3-carboxylate <-> 3,4-Dehydrothiomorpholine-3-carboxylate + H+ + NADH  (cytoplasm)
   Genes: WP_002898812.1 or HK50_RS04345

23. violaxanthin-neoxanthin isomerase (epoxide-opening) (VXNTHNNI)
   Violaxanthin <-> Neoxanthin  (cytoplasm)
   Genes: HK50_RS08365 or HK50_RS19720 or HK50_RS0127475

24. violaxanthin-neoxanthin isomerase (epoxide-opening) (VXTHNNXI)
   9-cis-Neoxanthin <-> 9-cis-Violaxanthin  (cytoplasm)
   Genes: HK50_RS08365 or HK50_RS0127475 or HK50_RS19720